Valine, leucine, and isoleucine metabolism in Escherichia coli FRIK920
Subsystem of AGORA2 Escherichia coli FRIK920, a genome-scale metabolic model of Escherichia coli FRIK920, version 2.01. It holds 31 reactions and 35 genes.

reaction | equation | compartment | EC | gene rule | PMID
acyl-CoA dehydrogenase (Isobutiryl-CoA) | 2 isobutyryl-CoA(4-) + O2 => 2 2-Methylprop-2-enoyl-CoA + 2 H2O | cytosol | 1.3.8.1 | ECFRIK920_RS02715 | -
(2S)-alpha-Leucine 2,3-aminomutase | L-leucine <=> (3R)-beta-Leucine | cytosol | - | ECFRIK920_RS17465 | -
dihydroxy-acid dehydratase (2,3-dihydroxy-3-methylbutanoate) | (R)-2,3-Dihydroxy-3-methylbutanoate => 3-methyl-2-oxobutanoate + H2O | cytosol | 4.2.1.9 | 1005483.3.5117.peg | -
3-methyl-2-oxobutanoate synthase | 3-Carboxy-3-hydroxy-4-methylpentanoate + CoA + H+ <=> 3-methyl-2-oxobutanoate + Acetyl-CoA + H2O | cytosol | 2.3.3.13, 4.1.3.12 | 1005483.3.347.peg | -
Valine Transaminase | 2-Oxoglutarate + L-valine <=> 3-methyl-2-oxobutanoate + L-glutamate | cytosol | 2.6.1.42, 2.6.1.6 | 1005483.3.5116_18.peg | -
Valine-pyruvate aminotransferase, reversible | Pyruvate + L-valine <=> 3-methyl-2-oxobutanoate + L-alanine | cytosol | 2.6.1.66 | 1005483.3.5022.peg | -
Isoleucine Transaminase | 2-Oxoglutarate + L-isoleucine <=> 3-methyl-2-oxopentanoate + L-glutamate | cytosol | 2.6.1.42 | 1005483.3.5116_18.peg | -
2-oxoisovalerate dehydrogenase (acylating; 3-methyl-2-oxopentanoate) | 3-methyl-2-oxopentanoate + CoA + NAD+ => 2-methylbutanoyl-CoA(4-) + CO2 + NADH | cytosol | 1.2.1.25 | - | -
(S)-2-methylbutanoyl-CoA:oxygen 2,3-oxidoreductase | 2 2-methylbutanoyl-CoA(4-) + O2 => 2 2-methylcrotonoyl-CoA(4-) + 2 H2O | cytosol | 1.3.8.1 | ECFRIK920_RS02715 | -
Leucine Transaminase | 2-Oxoglutarate + L-leucine <=> 4-methyl-2-oxopentanoate + L-glutamate | cytosol | 2.6.1.42, 2.6.1.6, 2.6.1.67 | 1005483.3.5116_18.peg | -
2-oxoisovalerate dehydrogenase (acylating; 4-methyl-2-oxopentaoate) | 4-methyl-2-oxopentanoate + CoA + NAD+ <=> CO2 + Isovaleryl-CoA + NADH | cytosol | 1.2.1.25 | - | -
3 hydroxyisobutyrate dehydrogenase | 3-hydroxy-2-methylpropanoate + NAD+ => 2-methyl-3-oxopropanoate + H+ + NADH | cytosol | 1.1.1.31 | ECFRIK920_RS26005 or ECFRIK920_RS17825 | -
(2R,3S)-3-methylmalate:NAD+ oxidoreductase | D-erythro-3-Methylmalate + NAD+ => 2-Oxobutanoate + CO2 + NADH | cytosol | - | 1005483.3.346.peg | -
(S)-2-Aceto-2-hydroxybutanoate pyruvate-lyase (carboxylating) | 2-Oxobutanoate + Hydroxy ethyl Thiamin diphosphate <=> (S)-2-Aceto-2-hydroxybutanoate + Thiamine diphosphate | cytosol | 2.2.1.6 | 1005483.3.351_6.peg or 1005483.3.352_7.peg or 1005483.3.5114_6.peg or 1005483.3.5115_7.peg or 1005483.3.5856_7.peg or 1005483.3.5857_6.peg | -
(S)-2-Aceto-2-hydroxybutanoate isomerase | (S)-2-Aceto-2-hydroxybutanoate <=> (R)-3-Hydroxy-3-methyl-2-oxopentanoate | cytosol | 1.1.1.86, 5.4.99.3 | (WP_001301798.1 or ECFRIK920_RS25625) or (ECFRIK920_RS25625 or WP_001301798.1) | -
(R)-2,3-Dihydroxy-3-methylpentanoate:NADP+ oxidoreductase | (R)-2,3-Dihydroxy-3-methylpentanoate + NADP+ <=> (R)-3-Hydroxy-3-methyl-2-oxopentanoate + H+ + NADPH | cytosol | 1.1.1.86 | (WP_001301798.1 or ECFRIK920_RS25625) or (WP_001301798.1 or ECFRIK920_RS25625) | -
ketol-acid reductoisomerase (2-Acetolactate) | (S)-2-Aceto-2-hydroxybutanoate + H+ + NADPH <=> (R)-2,3-Dihydroxy-3-methylpentanoate + NADP+ | cytosol | 1.1.1.86 | 1005483.3.5120.peg | -
Dihydroxy-acid dehydratase (2,3-dihydroxy-3-methylpentanoate) | (R)-2,3-Dihydroxy-3-methylpentanoate => 3-methyl-2-oxopentanoate + H2O | cytosol | 4.2.1.9 | 1005483.3.5117.peg | -
pyruvatethiamin diphosphate acetaldehydetransferase | H+ + Pyruvate + Thiamine diphosphate => CO2 + Hydroxy ethyl Thiamin diphosphate | cytosol | 2.2.1.6 | ((ECFRIK920_RS25600 or ECFRIK920_RS29305 or ECFRIK920_RS01880 or WP_001301948.1) and (ECFRIK920_RS25595 or ECFRIK920_RS29310 or ECFRIK920_RS01875)) or (ECFRIK920_RS02060 or WP_000003820.1) or (WP_000168421.1 or WP_000751612.1) | -
2-Acetolactate pyruvate-lyase (carboxylating) | (S)-2-Acetolactate + Thiamine diphosphate <=> Hydroxy ethyl Thiamin diphosphate + Pyruvate | cytosol | 2.2.1.6 | 1005483.3.351_6.peg or 1005483.3.352_7.peg or 1005483.3.5114_6.peg or 1005483.3.5115_7.peg or 1005483.3.5856_7.peg or 1005483.3.5857_6.peg | -
acetolactate synthase | H+ + 2 Pyruvate => (S)-2-Acetolactate + CO2 | cytosol | 2.2.1.6 | WP_000751612.1 or WP_000168421.1 | -
(S)-2-Acetolactate isomerase | (S)-2-Acetolactate <=> 2-Oxo-3-hydroxyisovalerate | cytosol | 5.4.99.3, 1.1.1.86 | 1005483.3.5120.peg | -
ketol-acid reductoisomerase (2,3-dihydroxy-3-methylbutanoate) | (R)-2,3-Dihydroxy-3-methylbutanoate + NADP+ <=> 2-Oxo-3-hydroxyisovalerate + H+ + NADPH | cytosol | 1.1.1.86 | 1005483.3.5120.peg | -
ketol-acid reductoisomerase (2,3-dihydroxy-3-methylbutanoate) | (R)-2,3-Dihydroxy-3-methylbutanoate + NADP+ <=> (S)-2-Acetolactate + H+ + NADPH | cytosol | 1.1.1.86 | 1005483.3.5120.peg | -
Lipoamide synthase | S-Acetyldihydrolipoamide + Thiamine diphosphate => Hydroxy ethyl Thiamin diphosphate + lipoamide | cytosol | 1.2.4.1 | WP_000003820.1 or ECFRIK920_RS02060 | -
3-isopropylmalate dehydrogenase (EC 1.1.1.85) | 3-Carboxy-2-hydroxy-4-methylpentanoate + NAD+ <=> 3-Carboxy-4-methyl-2-oxopentanoate + H+ + NADH | cytosol | 1.1.1.85 | 1005483.3.346.peg | -
2-Oxo-4-methyl-3-carboxypentanoate decarboxylation | 3-Carboxy-4-methyl-2-oxopentanoate + H+ => 4-methyl-2-oxopentanoate + CO2 | cytosol | 1.1.1.85 | - | -
3-isopropylmalate dehydratase | 3-Carboxy-2-hydroxy-4-methylpentanoate <=> 2-Isopropylmaleate + H2O | cytosol | 4.2.1.33 | 1005483.3.344_16.peg or 1005483.3.345_15.peg | -
2-isopropylmalate hydratase | 2-Isopropylmaleate + H2O <=> 3-Carboxy-3-hydroxy-4-methylpentanoate | cytosol | 4.2.1.33 | 1005483.3.344_16.peg or 1005483.3.345_15.peg | -
2-Methylacetyl-CoA thiolase | 2-methylacetoacetyl-CoA(4-) + CoA => Acetyl-CoA + Propanoyl-CoA | cytosol | 2.3.1.16 | WP_000531969.1 or ECFRIK920_RS26000 or ECFRIK920_RS17830 or WP_000438736.1 | -
(2R,3S)-2-methylmalyl-CoA hydro-lyase (2-methylfumaryl-CoA-forming) | L-erythro-3-Methylmalyl-CoA <=> H2O + H+ + Mesaconyl-CoA | cytosol | - | ECFRIK920_RS26005 or ECFRIK920_RS17825 | -